One subsystem of 525381.4 (emmamglass/PATHGENN), a genome-scale metabolic model of Streptococcus pneumoniae TCH8431/19A: 11 reactions and 13 genes.
The model file names no subsystems; reactions are grouped by the subsystem or pathway that their identifiers have in BiGG, VMH, KEGG or MetaCyc, so a group may be only a fragment of its pathway.
Gene identifiers with a prefix, such as snt:SPT_2105, appear to be sequence matches in KEGG and can belong to other species.

reaction | equation | compartment | EC | gene rule | PMID
N6-Acetyl-LL-2,6-diaminoheptanedioate amidohydrolase | N-acetyl-LL-2,6-diaminopimelate + H2O <=> LL-2,6-Diaminopimelate + Acetate | cytosol | 3.5.1.47 | snt:SPT_2105 | -
N-Succinyl-LL-2,6-diaminoheptanedioate amidohydrolase | N-Succinyl-L-2,6-diaminopimelate + H2O <=> Succinate + LL-2,6-Diaminopimelate | cytosol | 3.5.1.18 | stc:str1127 or sst:SSUST3_0784 or spn:SP_0150 | -
Succinyl-Coa:2,3,4,5-Tetrahydropyridine-2,6-Dicarboxylate N-Succinyltransferase | tetrahydrodipicolinate + H2O + Succinyl-CoA <=> N-Succinyl-L-2-amino-6-oxopimelate + CoA | cytosol | 2.3.1.117 | spnn:T308_10025 | -
N6-(L-1,3-Dicarboxypropyl)-L-Lysine:Nad+ Oxidoreductase (L-Lysine-Forming) | Saccharopine + H2O + NAD <=> NADH + 2-Oxoglutarate + L-Lysine + H+ | cytosol | 1.5.1.7 | spw:SPCG_0896 | -
Acetyl-L,L-diaminopimelate aminotransferase | 2-Oxoglutarate + N-acetyl-LL-2,6-diaminopimelate <=> L-Glutamate + L-2-Acetamido-6-oxopimelate | cytosol | 2.6.1.- | snt:SPT_0073 | -
2-Aminoadipic Aminotransferase | L-2-Aminoadipate + 2-Oxoglutarate <=> 2-Oxoadipate + L-Glutamate | cytosol | 2.6.1.39 | cthd:CDO33_18285 | -
(S)-2,3,4,5-tetrahydropyridine-2,6-dicarboxylate:NAD(P)+ oxidoreductase | NAD + tetrahydrodipicolinate <=> Dihydrodipicolinate + NADH + H+ | cytosol | 1.3.1.26 | spn:SP_1555 | -
(S)-2,3,4,5-tetrahydropyridine-2,6-dicarboxylate:NAD(P)+ oxidoreductase | NADP + tetrahydrodipicolinate <=> NADPH + H+ + Dihydrodipicolinate | cytosol | 1.3.1.26 | spn:SP_1555 | -
DAP-decarboxylase | meso-2,6-Diaminopimelate + H+ => CO2 + L-Lysine | cytosol | 4.1.1.20 | snt:SPT_1957 | -
Udp-N-Acetylmuramoyl-L-Alanyl-D-Glutamate:(L)-Meso-2,6-Diaminoheptanedioate Gamma-Ligase (Adp-Forming) | ATP + meso-2,6-Diaminopimelate + UDP-N-acetylmuramoyl-L-alanyl-D-glutamate => UDP-N-acetylmuramoyl-L-alanyl-D-gamma-glutamyl-meso-2-6-diaminopimelate + ADP + Phosphate + H+ | cytosol | 6.3.2.13 | - | -
UDP-N-acetylmuramoyl-L-alanyl-D-glutamyl-meso-2,6-diaminopimeloyl-D-alanyl-D-alanine synthetase | Ala-Ala + UDP-N-acetylmuramoyl-L-alanyl-D-gamma-glutamyl-meso-2-6-diaminopimelate + ATP <=> ADP + Phosphate + H+ + UDP-N-acetylmuramoyl-L-alanyl-D-glutamyl-6-carboxy-L-lysyl-D-alanyl- D-alanine | cytosol | 6.3.2.10, 6.3.2.15 | halk:CUU95_12670 or sjj:SPJ_1565 or slac:SKTS_14590 | -

Genes: snt:SPT_0073, snt:SPT_2105, cthd:CDO33_18285, halk:CUU95_12670, sjj:SPJ_1565, slac:SKTS_14590, spnn:T308_10025, spw:SPCG_0896, stc:str1127, sst:SSUST3_0784, spn:SP_0150, spn:SP_1555, snt:SPT_1957

Subsystem: Lysine biosynthesis